1318.0 (lanl/friendlyNets): Folate biosynthesis
Organism: Streptococcus parasanguinis
14 reactions and 11 genes.
The model file names no subsystems; reactions are grouped by the subsystem or pathway that their identifiers have in BiGG, VMH, KEGG or MetaCyc, so a group may be only a fragment of its pathway.

1. 2-amino-4-hydroxy-6-(D-erythro-1,2,3-trihydroxypropyl)-7,8-dihydropteridine glycolaldehyde-lyase (rxn02504_c0), EC 4.1.2.25
   Dihydroneopterin ⇌ Glycolaldehyde + 6-hydroxymethyl dihydropterin  (cytosol)
   Genes: WP_061455742.1

2. ATP:2-amino-4-hydroxy-6-hydroxymethyl-7,8-dihydropteridine 6'-pyrophosphotransferase (rxn02503_c0), EC 2.7.6.3
   ATP + 6-hydroxymethyl dihydropterin → AMP + H+ + 2-Amino-4-hydroxy-6-hydroxymethyl-7-8-dihydropteridinediphosphate  (cytosol)
   Genes: WP_061455742.1

3. 2-amino-4-hydroxy-6-hydroxymethyl-7,8-dihydropteridine-diphosphate:4-aminobenzoate 2-amino-4-hydroxydihydropteridine-6-methenyltransferase (rxn02201_c0), EC 2.5.1.15
   ABEE + 2-Amino-4-hydroxy-6-hydroxymethyl-7-8-dihydropteridinediphosphate → PPi + H+ + Dihydropteroate  (cytosol)
   Genes: WP_061455744.1 or WP_061455742.1

4. 2-amino-4-hydroxy-6-hydroxymethyl-7,8-dihydropteridine:4-aminobenzoate 2-amino-4-hydroxydihydropteridine-6-methenyltransferase (rxn02200_c0), EC 2.5.1.15
   ABEE + 6-hydroxymethyl dihydropterin ⇌ H2O + Dihydropteroate  (cytosol)
   Genes: WP_061455744.1 or WP_061455742.1

5. 7,8-dihydropteroate:L-glutamate ligase (ADP-forming) (rxn01603_c0), EC 6.3.2.12, 6.3.2.17
   ATP + L-Glutamate + Dihydropteroate → ADP + Phosphate + H+ + Dihydrofolate  (cytosol)
   Genes: (WP_061455743.1 or WP_049498960.1) and (WP_061455743.1 or WP_049498960.1)

6. 5,6,7,8-tetrahydrobiopterin:NAD+ oxidoreductase (rxn01313_c0), EC 1.5.1.34, 1.6.99.7
   Dihydrobiopterin + NADH + H+ ⇌ Tetrahydrobiopterin + NAD  (cytosol)
   Genes: WP_003001591.1

7. 5,6,7,8-tetrahydrobiopterin:NADP+ oxidoreductase (rxn01314_c0), EC 1.5.1.34
   NADPH + H+ + Dihydrobiopterin ⇌ NADP + Tetrahydrobiopterin  (cytosol)
   Genes: WP_003001591.1

8. chorismate:L-glutamine aminotransferase (rxn01257_c0), EC 2.6.1.85
   L-Glutamine + Chorismate ⇌ L-Glutamate + ADC  (cytosol)
   Genes: WP_061454915.1 or WP_061454914.1 or WP_241496543.1

9. Tetrahydrofolate:L-glutamate gamma-ligase (ADP-forming) (rxn00689_c0), EC 6.3.2.17
   ATP + L-Glutamate + Tetrahydrofolate → THF-L-glutamate + ADP + Phosphate + H+  (cytosol)
   Genes: WP_061455743.1 or WP_049498960.1

10. 4-amino-4-deoxychorismate pyruvate-lyase (rxn03841_c0), EC 4.1.3.38
   ADC → Pyruvate + H+ + ABEE  (cytosol)
   Genes: WP_061454915.1 or WP_061454914.1

11. GTP 8,9-hydrolase (rxn00302_c0), EC 3.5.4.16
   H2O + GTP → Formamidopyrimidine nucleoside triphosphate  (cytosol)
   Genes: WP_003019101.1

12. formamidopyrimidine nucleoside triphosphate amidohydrolase (rxn03419_c0), EC 3.5.4.16
   Formamidopyrimidine nucleoside triphosphate + H2O ⇌ Formate + 2,5-Diaminopyrimidine nucleoside triphosphate + H+  (cytosol)
   Genes: WP_003019101.1

13. 2,5-Diaminopyrimidine nucleoside triphosphate mutase (rxn03421_c0), EC 3.5.4.16
   2,5-Diaminopyrimidine nucleoside triphosphate ⇌ 2,5-Diamino-6-(5'-triphosphoryl-3',4'-trihydroxy-2'-oxopentyl)- amino-4-oxopyrimidine  (cytosol)
   Genes: WP_003019101.1

14. 2-Amino-4-hydroxy-6-(erythro-1,2,3-trihydroxypropyl) dihydropteridine triphosphate hydrolase (rxn03174_c0), EC 3.5.4.16
   2,5-Diamino-6-(5'-triphosphoryl-3',4'-trihydroxy-2'-oxopentyl)- amino-4-oxopyrimidine → 7,8-Dihydroneopterin 3'-triphosphate + H2O  (cytosol)
   Genes: WP_003019101.1 or WP_241496423.1 or WP_241496422.1